One subsystem of Oscillatoria-nigro-viridis (paromita98/RECONSTRUCTION-OF-GENOME-SCALE-METABOLIC-MODEL), a genome-scale metabolic model of an organism or community that the file does not name: 3 reactions.

1. L-serine ammonia-lyase, EC 4.3.1.19, 4.2.1.16
   L-Serine => NH3 + Pyruvate  (cytosol)

2. L-Serine hydro-lyase (deaminating), EC 4.3.1.17, 4.2.1.13
   L-Serine <=> H2O + Dehydroalanine  (cytosol)

3. 2-Aminoacrylate aminohydrolase, EC 4.3.1.17, 4.2.1.13
   H2O + Dehydroalanine => NH3 + Pyruvate  (cytosol)

Subsystem: L-serine degradation